panAcinetobacter_lwoffii (opencobra/cobratoolbox): Galactose metabolism
Organism: Acinetobacter lwoffii WJ10621
3 reactions and 7 genes.

reaction | equation | compartment | EC | gene rule | PMID
DDPGALA: 2-dehydro-3-deoxy-6-phosphogalactonate aldolase | 2-Dehydro-3-deoxy-D-galactonate 6-phosphate <-> Glyceraldehyde 3-phosphate + Pyruvate | cytosol | 4.1.2.21, 4.1.2.55 | g.23426.CDS.101 | -
GALU: UTP-Glucose-1-Phosphate Uridylyltransferase | D-Glucose 1-phosphate + H+ + UTP <-> Diphosphate + UDPglucose | cytosol | - | g.23426.CDS.1987 | -
UDPG4E: UDPglucose 4-Epimerase | UDPglucose <-> UDP-D-galactose(2-) | cytosol | 5.1.3.2 | g.23426.CDS.2387 or g.23426.CDS.710 or g.23426.CDS.2459 or g.23426.CDS.2505 or g.23426.CDS.3003 | -